Glutathione metabolism in Streptococcus pyogenes MGAS9429
Subsystem of AGORA 1.03 Streptococcus pyogenes MGAS9429, a genome-scale metabolic model of Streptococcus pyogenes MGAS9429. It holds 3 reactions and 4 genes.

1. Alanyl Aminopeptidase (Cys-Gly) (AMPTASECG), EC 3.4.11.1, 3.4.11.2, 3.4.11.23
   L-cysteinylglycine + H2O => L-cysteine + Glycine  (cytosol)
   Genes: g.1107.peg.840 or g.1107.peg.299 or g.1107.peg.1073

2. Gamma-glutamyltransferase (GGTA)
   L-cysteinylglycine + L-glutamate(1-) => Reduced glutathione + H2O  (cytosol)
   Genes: unknown gene

3. glutathione disulfide reductase (GTHRD)
   2 Reduced glutathione + NADP+ <=> Oxidized glutathione + H+ + NADPH  (cytosol)
   Genes: g.1107.peg.1583

Genes: g.1107.peg.840, g.1107.peg.299, g.1107.peg.1073, g.1107.peg.1583